Glycine, serine and threonine metabolism in Wolbachia pipientis wMel
Subsystem of Path2Models BMID000000141406, a genome-scale metabolic model of Wolbachia pipientis wMel. It holds 37 reactions and 43 genes.
The model assigns no subsystems; reactions are grouped by the KEGG pathway of their KEGG reaction, so a group may be only a fragment of its pathway. Arrows are two-way because the pipeline did not curate directions.

1. ATP:L-aspartate 4-phosphotransferase, EC 2.7.2.4
   ATP + L-aspartate(1-) ⇌ 4-phosphonato-L-aspartic acid(2-) + ADP  (intracellular)
   Genes: WD0960

2. L-Aspartate-4-semialdehyde:NADP+ oxidoreductase (phosphorylating), EC 1.2.1.11
   H(+) + 4-phosphonato-L-aspartic acid(2-) + NADPH ⇌ L-aspartate 4-semialdehyde + NADP(+) + phosphate  (intracellular)
   Genes: WD0954

3. L-homoserine:NADP+ oxidoreductase, EC 1.1.1.3
   H(+) + L-aspartate 4-semialdehyde + NADPH ⇌ L-homoserine zwitterion + NADP(+)  (intracellular)

4. ATP:L-homoserine O-phosphotransferase, EC 2.7.1.39
   H(+) + O-phosphonato-L-homoserine(2-) + ADP ⇌ ATP + L-homoserine zwitterion  (intracellular)

5. D-Glycerate:NADP+ 2-oxidoreductase, EC 1.1.1.79, 1.1.1.81, 1.1.1.92
   H(+) + 3-hydroxypyruvate + NADPH ⇌ D-glycerate + NADP(+)  (intracellular)

6. ATP:(R)-glycerate 3-phosphotransferase, EC 2.7.1.31
   H(+) + 3-phospho-D-glycerate + ADP ⇌ D-glycerate + ATP  (intracellular)
   Genes: MetaCyc_FBGN0031428_MONOMER

7. ATP:(R)-glycerate 2-phosphotransferase, EC 2.7.1.165, 2.7.1.31
   H(+) + 2-phospho-D-glycerate + ADP ⇌ D-glycerate + ATP  (intracellular)
   Genes: MetaCyc_FBGN0031428_MONOMER

8. D-Glycerate:NAD+ 2-oxidoreductase, EC 1.1.1.26, 1.1.1.29, 1.1.1.79, 1.1.1.81
   H(+) + NADH(2-) + 3-hydroxypyruvate ⇌ D-glycerate + NAD(+)  (intracellular)

9. dihydrolipoylprotein:NAD+ oxidoreductase, EC 1.8.1.4
   H(+) + NADH(2-) + lipoylprotein ⇌ dihydrolipoylprotein + NAD(+)  (intracellular)
   Genes: WD0325 or WD0751

10. S-aminomethyldihydrolipoylprotein:(6S)-tetrahydrofolate aminomethyltransferase (ammonia-forming), EC 2.1.2.10
   NH4(+) + dihydrolipoylprotein + (6R)-5,10-methylenetetrahydrofolate ⇌ (6S)-5,6,7,8-tetrahydrofolate + S(8)-aminomethyldihydrolipoylprotein  (intracellular)
   Genes: WD1035

11. 5,10-Methylenetetrahydrofolate:glycine hydroxymethyltransferase, EC 2.1.2.1
   (6R)-5,10-methylenetetrahydrofolate + H2O + glycine ⇌ L-serine + (6S)-5,6,7,8-tetrahydrofolate  (intracellular)
   Genes: WD1035 or MetaCyc_FBGN0029823_MONOMER

12. CDP-diacylglycerol:L-serine 3-phosphatidyltransferase, EC 2.7.8.8
   H(+) + CMP + 3-sn-phosphatidyl-L-serine ⇌ a CDP-diacylglycerol + L-serine  (intracellular)
   Genes: WD1048 or MetaCyc_FBGN0037010_MONOMER

13. L-Serine:glyoxylate aminotransferase, EC 2.6.1.45
   L-serine + glyoxylate ⇌ glycine + 3-hydroxypyruvate  (intracellular)
   Genes: WD1035

14. L-Allothreonine acetaldehyde-lyase, EC 4.1.2.48, 4.1.2.49, 4.1.2.5
   glycine + acetaldehyde ⇌ L-allothreonine zwitterion  (intracellular)
   Genes: WD0617 or WD0618 or MetaCyc_FBGN0039094_MONOMER

15. L-threonine acetaldehyde-lyase (glycine-forming), EC 4.1.2.48, 4.1.2.5
   glycine + acetaldehyde ⇌ L-threonine zwitterion  (intracellular)
   Genes: WD0617 or WD0618 or MetaCyc_FBGN0039094_MONOMER

16. L-threonine:NAD+ oxidoreductase, EC 1.1.1.103
   2 H(+) + NADH(2-) + L-2-amino-3-oxobutanoate ⇌ L-threonine zwitterion + NAD(+)  (intracellular)

17. 3-Phospho-D-glycerate:NAD+ 2-oxidoreductase, EC 1.1.1.95
   H(+) + NADH(2-) + 3-phospho-hydroxypyruvate ⇌ 3-phospho-D-glycerate + NAD(+)  (intracellular)
   Genes: MetaCyc_FBGN0037370_MONOMER or MetaCyc_FBGN0032350_MONOMER

18. 2-Phospho-D-glycerate 2,3-phosphomutase, EC 5.4.2.1, 5.4.2.4
   3-phospho-D-glycerate ⇌ 2-phospho-D-glycerate  (intracellular)
   Genes: WD0868 or MetaCyc_FBGN0011270_MONOMER or MetaCyc_FBGN0014869_MONOMER or MetaCyc_FBGN0038957_MONOMER

19. R08557, EC 1.1.1.-, 1.1.1.1, 1.1.99.1
   H(+) + NADH(2-) + betaine aldehyde ⇌ NAD(+) + choline  (intracellular)
   Genes: MetaCyc_FBGN0011768_MONOMER or MetaCyc_FBGN0011693_MONOMER or MetaCyc_FBGN0036620_MONOMER or MetaCyc_FBGN0042137_MONOMER or MetaCyc_FBGN0017482_MONOMER or MetaCyc_FBGN0000055_MONOMER or MetaCyc_FBGN0000056_MONOMER or MetaCyc_FBGN0000640_MONOMER

20. choline:acceptor 1-oxidoreductase, EC 1.1.99.1
   choline + an oxidized electron acceptor ⇌ AH2 + betaine aldehyde  (intracellular)
   Genes: MetaCyc_FBGN0030587_MONOMER or MetaCyc_FBGN0030588_MONOMER or MetaCyc_FBGN0030589_MONOMER or MetaCyc_FBGN0030590_MONOMER or MetaCyc_FBGN0030592_MONOMER or MetaCyc_FBGN0030593_MONOMER or MetaCyc_FBGN0030594_MONOMER

21. p-cumic alcohol:NAD+ oxidoreductase, EC 1.2.1.3, 1.2.1.8
   H2O + betaine aldehyde + NAD(+) ⇌ 2 H(+) + NADH(2-) + betaine  (intracellular)

22. Trimethylaminoacetate:L-homosysteine S-methyltransferase, EC 2.1.1.5
   homocysteine zwitterion + betaine ⇌ N,N-dimethylglycine zwitterion + L-methionine zwitterion  (intracellular)

23. O-phospho-L-homoserine phosphate-lyase (adding water;L-threonine-forming), EC 4.2.3.1, 4.2.99.2
   O-phosphonato-L-homoserine(2-) + H2O ⇌ L-threonine zwitterion + phosphate  (intracellular)

24. L-threonine ammonia-lyase (2-oxobutanoate-forming), EC 4.3.1.19
   NH4(+) + 2-oxobutanoate ⇌ L-threonine zwitterion  (intracellular)
   Genes: MetaCyc_FBGN0037684_MONOMER

25. succinyl-CoA:glycine C-succinyltransferase (decarboxylating), EC 2.3.1.37
   H(+) + glycine + succinyl-CoA(5-) ⇌ CoA + CO(2) + 5-aminolevulinate  (intracellular)
   Genes: WD1279

26. S-Adenosyl-L-methionine:glycine N-methyltransferase, EC 2.1.1.156, 2.1.1.162, 2.1.1.20
   H(+) + S-adenosyl-L-homocysteine + sarcosine ⇌ S-adenosyl-L-methionine + glycine  (intracellular)
   Genes: MetaCyc_FBGN0038074_MONOMER

27. sarcosine:oxygen oxidoreductase (demethylating), EC 1.5.3.1
   H2O + sarcosine + dioxygen ⇌ hydrogen peroxide + glycine + formaldehyde  (intracellular)

28. Acetyl-CoA:glycine C-acetyltransferase, EC 2.3.1.29, 2.3.1.37
   H(+) + CoA + L-2-amino-3-oxobutanoate ⇌ acetyl-CoA(4-) + glycine  (intracellular)
   Genes: MetaCyc_FBGN0036208_MONOMER

29. Glycine:2-oxoglutarate aminotransferase, EC 2.6.1.4, 2.6.1.44
   2-oxoglutarate + glycine ⇌ glyoxylate + L-glutamate  (intracellular)

30. 3-Phosphoserine:2-oxoglutarate aminotransferase, EC 2.6.1.52
   2-oxoglutarate + O-phospho-L-serine ⇌ 3-phospho-hydroxypyruvate + L-glutamate  (intracellular)
   Genes: MetaCyc_FBGN0014427_MONOMER

31. L-Serine:pyruvate aminotransferase, EC 2.6.1.51
   pyruvate + L-serine ⇌ L-alanine zwitterion + 3-hydroxypyruvate  (intracellular)
   Genes: MetaCyc_FBGN0014031_MONOMER

32. O-phospho-L-serine phosphohydrolase, EC 3.1.3.2, 3.1.3.26, 3.1.3.3, 3.1.3.8
   H2O + O-phospho-L-serine ⇌ L-serine + phosphate  (intracellular)
   Genes: MetaCyc_FBGN0023129_MONOMER

33. L-serine hydro-lyase (adding homocysteine; L-cystathionine-forming), EC 4.2.1.22
   H2O + L-cystathionine dizwitterion ⇌ homocysteine zwitterion + L-serine  (intracellular)
   Genes: MetaCyc_FBGN0031148_MONOMER

34. L-serine ammonia-lyase, EC 4.2.1.13, 4.3.1.15, 4.3.1.17, 4.3.1.19
   NH4(+) + pyruvate ⇌ L-serine  (intracellular)

35. Creatine amidinohydrolase, EC 3.5.3.3
   H2O + creatine zwitterion ⇌ urea + sarcosine  (intracellular)

36. L-cystathionine cysteine-lyase (deaminating; 2-oxobutanoate-forming), EC 4.4.1.1
   H2O + L-cystathionine dizwitterion ⇌ NH4(+) + 2-oxobutanoate + L-cysteine zwitterion  (intracellular)
   Genes: MetaCyc_FBGN0000566_MONOMER or MetaCyc_FBGN0032393_MONOMER

37. aminoacetone:oxygen oxidoreductase(deaminating), EC 1.4.3.21, 1.4.3.4
   NH4(+) + hydrogen peroxide + methylglyoxal ⇌ ammonioacetone + H2O + dioxygen  (intracellular)

Genes: WD0868, MetaCyc_FBGN0011270_MONOMER, MetaCyc_FBGN0014869_MONOMER, MetaCyc_FBGN0038957_MONOMER, WD0617, WD0618, MetaCyc_FBGN0039094_MONOMER, WD0960, WD1035, MetaCyc_FBGN0029823_MONOMER, WD0954, WD1279, WD0325, WD0751, WD1048, MetaCyc_FBGN0037010_MONOMER, MetaCyc_FBGN0014031_MONOMER, MetaCyc_FBGN0023129_MONOMER, MetaCyc_FBGN0030587_MONOMER, MetaCyc_FBGN0030588_MONOMER, MetaCyc_FBGN0030589_MONOMER, MetaCyc_FBGN0030590_MONOMER, MetaCyc_FBGN0030592_MONOMER, MetaCyc_FBGN0030593_MONOMER, MetaCyc_FBGN0030594_MONOMER, MetaCyc_FBGN0031428_MONOMER, MetaCyc_FBGN0038074_MONOMER, MetaCyc_FBGN0031148_MONOMER, MetaCyc_FBGN0037370_MONOMER, MetaCyc_FBGN0032350_MONOMER, MetaCyc_FBGN0036208_MONOMER, MetaCyc_FBGN0011768_MONOMER, MetaCyc_FBGN0011693_MONOMER, MetaCyc_FBGN0036620_MONOMER, MetaCyc_FBGN0042137_MONOMER, MetaCyc_FBGN0017482_MONOMER, MetaCyc_FBGN0000055_MONOMER, MetaCyc_FBGN0000056_MONOMER, MetaCyc_FBGN0000640_MONOMER, MetaCyc_FBGN0014427_MONOMER, MetaCyc_FBGN0037684_MONOMER, MetaCyc_FBGN0000566_MONOMER, MetaCyc_FBGN0032393_MONOMER